One subsystem of Path2Models BMID000000142156, a genome-scale metabolic model of Salmonella paratyphi B (strain ATCC BAA-1250 / SPB7): 23 reactions and 53 genes.
The model assigns no subsystems; reactions are grouped by the KEGG pathway of their KEGG reaction, so a group may be only a fragment of its pathway. Arrows are two-way because the pipeline did not curate directions.

1. selenophosphate:L-seryl-tRNASec selenium transferase, EC 2.9.1.1
   H(+) + phosphate + L-selenocysteinyl-tRNA(Sec) <-> selenophosphate + L-seryl-tRNA(Sec)  (intracellular)
   Genes: SPAB_04576 or SPAB_04684 or SPAB_05596 or MetaCyc_GH9O_4565_MONOMER

2. L-serine:tRNASec ligase (AMP-forming), EC 6.1.1.11
   H(+) + ATP + L-serine + tRNA(Sec) <-> diphosphate(3-) + AMP + L-seryl-tRNA(Sec)  (intracellular)
   Genes: SPAB_02558 or MetaCyc_GH9O_2555_MONOMER

3. L-glutamate:tRNA(Glu) ligase (AMP-forming), EC 6.1.1.17, 6.1.1.24
   ATP + L-glutamate + tRNA(Glu) <-> diphosphate(3-) + AMP + L-glutamyl-tRNA(Glu)  (intracellular)
   Genes: SPAB_00543 or MetaCyc_GH9O_541_MONOMER

4. L-Isoleucine:tRNA(Ile) ligase (AMP-forming), EC 6.1.1.5
   H(+) + diphosphate(3-) + AMP + L-isoleucyl-tRNA(Ile) <-> L-isoleucine zwitterion + ATP + tRNA(Ile)  (intracellular)
   Genes: SPAB_00056 or MetaCyc_GH9O_55_MONOMER

5. L-Asparagine:tRNA(Asn) ligase (AMP-forming), EC 6.1.1.22
   H(+) + diphosphate(3-) + AMP + Asn-tRNA(Asn) <-> L-asparagine zwitterion + ATP + tRNA(Asn)  (intracellular)
   Genes: SPAB_02511 or MetaCyc_GH9O_2508_MONOMER

6. L-Histidine:tRNA(His) ligase (AMP-forming), EC 6.1.1.21
   H(+) + diphosphate(3-) + AMP + L-histidyl-tRNA(His) <-> L-histidine zwitterion + ATP + tRNA(His)  (intracellular)
   Genes: SPAB_00419 or MetaCyc_GH9O_417_MONOMER

7. L-Phenylalanine:tRNA(Ala) ligase (AMP-forming), EC 6.1.1.20
   H(+) + diphosphate(3-) + AMP + L-phenylalanyl-tRNA(Phe) <-> ATP + tRNA(Phe) + L-phenylalanine  (intracellular)
   Genes: SPAB_01999 or SPAB_02000 or MetaCyc_GH9O_1996_MONOMER or MetaCyc_GH9O_1997_MONOMER

8. L-Arginine:tRNA(Arg) ligase (AMP-forming), EC 6.1.1.19
   2 H(+) + diphosphate(3-) + AMP + Arg-tRNA(Arg) <-> ATP + L-argininium(1+) + tRNA(Arg)  (intracellular)
   Genes: SPAB_01253 or MetaCyc_GH9O_1251_MONOMER

9. L-Glutamine:tRNA(Gln) ligase (AMP-forming), EC 6.1.1.18
   H(+) + diphosphate(3-) + AMP + Gln-tRNA(Gln) <-> ATP + L-glutamine zwitterion + tRNA(Gln)  (intracellular)
   Genes: SPAB_02856 or MetaCyc_GH9O_2852_MONOMER

10. L-Cysteine:tRNA(Cys) ligase (AMP-forming), EC 6.1.1.16
   H(+) + ATP + L-cysteine zwitterion + tRNA(Cys) <-> diphosphate(3-) + AMP + L-cysteinyl-tRNA(Cys)  (intracellular)
   Genes: SPAB_03027 or MetaCyc_GH9O_3020_MONOMER

11. glycine:tRNA(Gly) ligase (AMP-forming), EC 6.1.1.14
   H(+) + diphosphate(3-) + AMP + glycyl-tRNA(Gly) <-> glycine + ATP + tRNA(Gly)  (intracellular)
   Genes: SPAB_04538 or SPAB_04540 or MetaCyc_GH9O_4527_MONOMER or MetaCyc_GH9O_4528_MONOMER

12. L-Aspartate:tRNA(Asp) ligase (AMP-forming), EC 6.1.1.12, 6.1.1.23
   ATP + L-aspartate(1-) + tRNA(Asp) <-> diphosphate(3-) + AMP + L-aspartyl-tRNA(Asn)  (intracellular)
   Genes: SPAB_01263 or MetaCyc_GH9O_1261_MONOMER

13. L-Serine:tRNA(Ser) ligase (AMP-forming), EC 6.1.1.11
   H(+) + diphosphate(3-) + AMP + L-seryl-tRNA(Ser) <-> ATP + L-serine + tRNA(Ser)  (intracellular)
   Genes: SPAB_02558 or MetaCyc_GH9O_2555_MONOMER

14. L-Methionine:tRNAMet ligase (AMP-forming), EC 6.1.1.10
   H(+) + diphosphate(3-) + AMP + Met-tRNA(Met) <-> ATP + L-methionine zwitterion + tRNA(Met)  (intracellular)
   Genes: SPAB_00866 or MetaCyc_GH9O_864_MONOMER

15. L-Valine:tRNAVal ligase (AMP-forming), EC 6.1.1.9
   H(+) + diphosphate(3-) + AMP + L-valyl-tRNA(Val) <-> L-valine zwitterion + ATP + tRNA(Val)  (intracellular)
   Genes: SPAB_05633 or MetaCyc_GH9O_5622_MONOMER

16. L-Alanine:tRNA(Ala) ligase (AMP-forming), EC 6.1.1.7
   H(+) + diphosphate(3-) + AMP + Ala-tRNA(Ala) <-> ATP + L-alanine zwitterion + tRNA(Ala)  (intracellular)
   Genes: SPAB_03515 or MetaCyc_GH9O_3505_MONOMER

17. L-Lysine:tRNALys ligase (AMP-forming), EC 6.1.1.6
   H(+) + ATP + L-lysinium(1+) + MNXM95609 <-> diphosphate(3-) + AMP + L-lysyl-tRNA(Lys)  (intracellular)
   Genes: SPAB_03787 or SPAB_05475 or MetaCyc_GH9O_3777_MONOMER or MetaCyc_GH9O_5464_MONOMER

18. L-Leucine:tRNA(Leu) ligase (AMP-forming), EC 6.1.1.4
   H(+) + diphosphate(3-) + AMP + Leu-tRNA(Leu) <-> L-leucine zwitterion + ATP + tRNA(Leu)  (intracellular)
   Genes: SPAB_02902 or MetaCyc_GH9O_2895_MONOMER

19. L-Threonine:tRNA(Thr) ligase (AMP-forming), EC 6.1.1.3
   H(+) + diphosphate(3-) + AMP + L-threonyl-tRNA(Thr) <-> L-threonine zwitterion + ATP + tRNA(Thr)  (intracellular)
   Genes: SPAB_02005 or MetaCyc_GH9O_2002_MONOMER

20. L-Tryptophan -tRNA(Trp) ligase (AMP-forming), EC 6.1.1.2
   H(+) + diphosphate(3-) + AMP + L-tryptophyl-tRNA(Trp) <-> ATP + tRNA(Trp) + L-tryptophan zwitterion  (intracellular)
   Genes: SPAB_04332 or SPAB_05671 or MetaCyc_GH9O_4321_MONOMER or MetaCyc_GH9O_5660_MONOMER

21. L-Tyrosine:tRNA(Tyr) ligase (AMP-forming), EC 6.1.1.1
   H(+) + diphosphate(3-) + AMP + L-tyrosyl-tRNA(Tyr) <-> ATP + L-tyrosine zwitterion + tRNA(Tyr)  (intracellular)
   Genes: SPAB_01872 or MetaCyc_GH9O_1869_MONOMER

22. L-proline:tRNA(Pro) ligase (AMP-forming), EC 6.1.1.15
   H(+) + diphosphate(3-) + AMP + L-prolyl-tRNA(Pro) <-> L-proline + ATP + tRNA(Pro)  (intracellular)
   Genes: SPAB_00308 or MetaCyc_GH9O_307_MONOMER

23. 10-Formyltetrahydrofolate:L-methionyl-tRNA N-formyltransferase, EC 2.1.2.9
   (6S)-5,6,7,8-tetrahydrofolate + N-formylmethionyl-tRNA(fMet) <-> 10-formyltetrahydrofolate(2-) + Met-tRNA(Met)  (intracellular)
   Genes: SPAB_04248

Genes: SPAB_04576, SPAB_04684, SPAB_05596, MetaCyc_GH9O_4565_MONOMER, SPAB_04248, SPAB_00543, MetaCyc_GH9O_541_MONOMER, SPAB_00056, MetaCyc_GH9O_55_MONOMER, SPAB_02511, MetaCyc_GH9O_2508_MONOMER, SPAB_00419, MetaCyc_GH9O_417_MONOMER, SPAB_01999, SPAB_02000, MetaCyc_GH9O_1996_MONOMER, MetaCyc_GH9O_1997_MONOMER, SPAB_01253, MetaCyc_GH9O_1251_MONOMER, SPAB_02856, MetaCyc_GH9O_2852_MONOMER, SPAB_03027, MetaCyc_GH9O_3020_MONOMER, SPAB_04538, SPAB_04540, MetaCyc_GH9O_4527_MONOMER, MetaCyc_GH9O_4528_MONOMER, SPAB_01263, MetaCyc_GH9O_1261_MONOMER, SPAB_02558, MetaCyc_GH9O_2555_MONOMER, SPAB_00866, MetaCyc_GH9O_864_MONOMER, SPAB_05633, MetaCyc_GH9O_5622_MONOMER, SPAB_03515, MetaCyc_GH9O_3505_MONOMER, SPAB_03787, SPAB_05475, MetaCyc_GH9O_3777_MONOMER, MetaCyc_GH9O_5464_MONOMER, SPAB_02902, MetaCyc_GH9O_2895_MONOMER, SPAB_02005, MetaCyc_GH9O_2002_MONOMER, SPAB_04332, SPAB_05671, MetaCyc_GH9O_4321_MONOMER, MetaCyc_GH9O_5660_MONOMER, SPAB_01872, MetaCyc_GH9O_1869_MONOMER, SPAB_00308, MetaCyc_GH9O_307_MONOMER

Subsystem: Aminoacyl-tRNA biosynthesis